Streptomycin biosynthesis in Lactiplantibacillus plantarum ZJ316
Subsystem of 1284663.3 (emmamglass/PATHGENN), a genome-scale metabolic model of Lactiplantibacillus plantarum ZJ316. It holds 4 reactions and 18 genes.
The model file names no subsystems; reactions are grouped by the subsystem or pathway that their identifiers have in BiGG, VMH, KEGG or MetaCyc, so a group may be only a fragment of its pathway.
Identifiers like lcr:LCRIS_00900 are KEGG genes, often of other species, which seem to stand in for this genome's matching genes.

1. Hexokinase, EC 2.7.1.1, 2.7.1.2
   D-Glucose + ATP <=> D-glucose-6-phosphate + ADP + H+  (cytosol)
   Genes: lcr:LCRIS_00900 or pnr:AT302_01195 or mtim:DIR46_18455 or vhl:BME96_16225 or amt:Amet_4121 or sale:EPH95_14870 or bum:AXG89_10380 or jag:GJA_2998 or care:LT85_3322 or ljo:LJ_0195 or lpl:lp_1573 or myl:C3E77_01360

2. Dtdp-Glucose 4,6-Dehydratase, EC 4.2.1.46
   dTDPglucose => dTDP-4-oxo-6-deoxy-D-glucose + H2O  (cytosol)
   Genes: aii:E4K63_02220 or lpt:zj316_1217 or lpt:zj316_1216

3. Myo-Inositol-1(Or 4)-Monophosphatase, EC 3.1.3.25
   Inositol 3-phosphate + H2O => Phosphate + L-Inositol  (cytosol)
   Genes: eat:EAT1b_2794 or lpl:lp_2147

4. myo-Inositol:NAD+ 2-oxidoreductase, EC 1.1.1.18
   NAD + L-Inositol <=> 2-Inosose + NADH + H+  (cytosol)
   Genes: aro:B0909_16150

Genes: lcr:LCRIS_00900, pnr:AT302_01195, mtim:DIR46_18455, vhl:BME96_16225, amt:Amet_4121, sale:EPH95_14870, bum:AXG89_10380, jag:GJA_2998, care:LT85_3322, ljo:LJ_0195, lpl:lp_1573, myl:C3E77_01360, aii:E4K63_02220, lpt:zj316_1217, lpt:zj316_1216, eat:EAT1b_2794, lpl:lp_2147, aro:B0909_16150